AGORA2 Enterococcus faecalis TR197: genome-scale metabolic model of Enterococcus faecalis TR197 (version 2.01)
AGORA2 reconstructs the metabolism of human-associated microbes: drafts from KBase/ModelSEED refined with the DEMETER pipeline (Heinken et al. 2023, PMID 36658342).

The model has 1235 reactions, 1065 metabolites and 796 genes. Metabolites by compartment: cytosol 901, extracellular space 164.

Subsystems (reactions, genes):
- Exchange/demand reaction: 179, 125
- Transport, extracellular: 171, 187
- Glycerophospholipid metabolism: 155, 21
- Fatty acid synthesis: 109, 6
- Nucleotide interconversion: 70, 35
- Cell wall biosynthesis: 58, 28
- Glycolysis/gluconeogenesis: 30, 40
- Ubiquinone and other terpenoid-quinone biosynthesis: 24, 10
- Pentose phosphate pathway: 23, 18
- Folate metabolism: 22, 15
- Pyrimidine synthesis: 22, 16
- Peptide metabolism: 18, 2
- Pyruvate metabolism: 17, 23
- Valine, leucine, and isoleucine metabolism: 16, 8
- Pyrimidine catabolism: 16, 12
- Arginine and proline metabolism: 14, 18
- Aminosugar metabolism: 13, 19
- Purine catabolism: 12, 12
- Methionine and cysteine metabolism: 12, 17
- Terpenoid backbone biosynthesis: 12, 5
- Vitamin B12 metabolism: 11, 1
- Purine synthesis: 11, 12
- Glycine, serine, alanine, and threonine metabolism: 11, 11
- Reactions with no subsystem: 11, 10
- Phenylalanine metabolism: 11, 13
- Fructose and mannose metabolism: 11, 10
- NAD metabolism: 11, 9
- Galactose metabolism: 10, 15
- Starch and sucrose metabolism: 10, 11
- Inositol phosphate metabolism: 9, 6
- CoA synthesis: 9, 9
- Thiamine metabolism: 9, 10
- Lysine metabolism: 7, 6
- Pentose and glucuronate interconversions: 7, 8
- Citric acid cycle: 7, 5
- Heme synthesis: 7, 1
- Alanine and aspartate metabolism: 6, 6
- Glutamate metabolism: 6, 7
- Drug metabolism: 6, 7
- Vitamin B2 metabolism: 6, 7
- Tyrosine metabolism: 5, 5
- Squalene and cholesterol synthesis: 5, 5
- Propanoate metabolism: 4, 4
- Nucleotide salvage pathway: 4, 4
- Glutathione metabolism: 4, 4
- Cholesterol metabolism: 4, 5
- Urea cycle: 4, 2
- Fatty acid oxidation: 3, 5
- Butanoate metabolism: 3, 2
- Plant polysaccharide degradation: 3, 0
- Glyoxylate and dicarboxylate metabolism: 3, 2
- Nucleotide sugar metabolism: 2, 2
- tRNA Charging: 2, 1
- Selenoamino acid metabolism: 2, 2
- Unassigned: 2, 5
- Vitamin B6 metabolism: 2, 3
- ROS detoxification: 2, 2
- Benzoate degradation: 1, 1
- Aminobenzoate degradation: 1, 1
- Ascorbate and aldarate metabolism: 1, 1
- Biotin metabolism: 1, 3
- Tetrahydrobiopterin metabolism: 1, 1
- Miscellaneous: 1, 0
- Biosynthesis of siderophore group nonribosomal peptides: 1, 1
- Oxidative phosphorylation: 1, 1
- Lipoate metabolism: 1, 2
- Lipopolysaccharide biosynthesis: 1, 1
- Others: 1, 1
- Sulfur metabolism: 1, 2